Starch and sucrose metabolism in Gardnerella vaginalis 75712
Subsystem of 698951.3 (emmamglass/Gardnerella_Pangenome), a genome-scale metabolic model of Gardnerella vaginalis 75712. It holds 15 reactions and 25 genes.
The model file names no subsystems; reactions are grouped by the subsystem or pathway that their identifiers have in BiGG, VMH, KEGG or MetaCyc, so a group may be only a fragment of its pathway.
The model names genes by KEGG entries, such as bfr:BF1397. These are probably homologs, not this organism's own genes.

1. R06088, EC 3.2.1.20, 3.2.1.26, 3.2.1.48
   H2O + Sucrose <=> FRUCTOSE + ALPHA-D-GLUCOSE  (cytosol)
   Genes: bfr:BF1397 or bpsc:BBPC_1736 or aft:BBF96_01660 or ane:AN27039_2097

2. maltose glucohydrolase, EC 3.2.1.20
   Maltose + H2O <=> 2 ALPHA-D-GLUCOSE  (cytosol)
   Genes: bfr:BF1397 or bpsc:BBPC_1736 or aft:BBF96_01660 or ane:AN27039_2097

3. Isomaltose 6-alpha-D-glucanohydrolase, EC 3.2.1.10
   Brachiose + H2O <=> beta-D-Glucose + ALPHA-D-GLUCOSE  (cytosol)
   Genes: gvg:HMPREF0421_20204

4. Cellobiose Glucohydrolase, EC 3.2.1.21
   CELB + H2O <=> 2 beta-D-Glucose  (cytosol)
   Genes: now:GBF35_11770 or noa:BKM31_32915

5. Maltose:phosphate 1-beta-D-glucosyltransferase, EC 2.4.1.8
   beta-D-Glucose 1-phosphate + ALPHA-D-GLUCOSE => Phosphate + Maltose  (cytosol)
   Genes: cale:FDN13_04460

6. Glycoside Hydrolase Family 77 Protein, Located In Cytosol, EC 2.4.1.25
   Maltose <=> D-Glucose + Amylose  (cytosol)
   Genes: gvg:HMPREF0421_21288 or gvh:HMPREF9231_0120 or ppac:PAP_09225

7. D-Glucoside glucohydrolase, EC 3.2.1.21
   D-Glucoside + H2O <=> ROH + D-Glucose  (cytosol)
   Genes: now:GBF35_11770 or noa:BKM31_32915

8. 1,4-alpha-D-Glucan:orthophosphate alpha-D-glucosyltransferase, EC 2.4.1.1
   Amylose + Glucose-1-phosphate <=> Starch + Phosphate  (cytosol)
   Genes: gvh:HMPREF9231_0306 or gvh:HMPREF9231_0024 or gvh:HMPREF9231_1311 or gvg:HMPREF0421_21288 or gva:HMPREF0424_0610 or gvg:HMPREF0421_21227 or gvh:HMPREF9231_0120 or ppac:PAP_09225

9. R09995
   H2O + Starch <=> TRHL  (cytosol)
   Genes: gvg:HMPREF0421_20568

10. Maltose alpha-D-glucosylmutase, EC 5.4.99.16
   Maltose <=> TRHL  (cytosol)
   Genes: gvh:HMPREF9231_1307

11. Hexokinase, EC 2.7.1.1, 2.7.1.4
   ATP + FRUCTOSE <=> ADP + H+ + 6-O-phosphonato-beta-D-fructofuranose  (cytosol)
   Genes: gvh:HMPREF9231_0350

12. beta-D-Glucose 1-phosphate 1,6-phosphomutase, EC 5.4.2.6
   beta-D-Glucose 1-phosphate <=> beta-D-Glucose 6-phosphate  (cytosol)
   Genes: mbu:Mbur_1556 or gvg:HMPREF0421_21248 or aarg:Aargi30884_05980

13. 1,4-alpha-D-glucan glucohydrolase, EC 3.2.1.21, 3.2.1.3
   H2O => beta-D-Glucose  (cytosol)
   Genes: now:GBF35_11770 or noa:BKM31_32915

14. Cyclomaltodextrin dextrin-hydrolase (decyclizing), EC 3.2.1.54
   Cyclomaltodextrin + H2O <=> Maltodextrin  (cytosol)
   Genes: gvg:HMPREF0421_20921 or gvg:HMPREF0421_20224

15. D-xylose xylohydrolase, EC 3.2.1.37
   H2O => beta-D-Xylose  (cytosol)
   Genes: hol:HORIV_58920

Genes: gvh:HMPREF9231_0306, gvh:HMPREF9231_0024, gvh:HMPREF9231_1311, gvg:HMPREF0421_21288, gva:HMPREF0424_0610, gvg:HMPREF0421_21227, gvh:HMPREF9231_0120, ppac:PAP_09225, bfr:BF1397, bpsc:BBPC_1736, aft:BBF96_01660, ane:AN27039_2097, gvg:HMPREF0421_20204, mbu:Mbur_1556, gvg:HMPREF0421_21248, aarg:Aargi30884_05980, gvg:HMPREF0421_20568, now:GBF35_11770, noa:BKM31_32915, gvg:HMPREF0421_20921, gvg:HMPREF0421_20224, hol:HORIV_58920, gvh:HMPREF9231_1307, cale:FDN13_04460, gvh:HMPREF9231_0350